SRR9206026.asm1 (Gibbons-Lab/2021_microbiome_course_data): Methylglyoxal Metabolism
Organism: an organism or community that the file does not name
6 reactions and 10 genes.
The model file names no subsystems; reactions are grouped by the subsystem or pathway that their identifiers have in BiGG, VMH, KEGG or MetaCyc, so a group may be only a fragment of its pathway.

- Dihydroxyacetone phosphate → Methylglyoxal + Phosphate in the cytosol. Methylglyoxal synthase (EC 4.2.3.3), encoded by k141_16_42 (can also be spontaneous).
- H+ + Methylglyoxal + NADPH → Acetol cytosol + NADP+ in the cytosol. Aldose reductase (methylglyoxal) (EC 1.1.1.-), encoded by k141_102_315 or k141_102_318 or k141_113_57 or k141_126_204 or k141_127_14 or k141_131_84.
- H+ + Methylglyoxal + NADH → D-Lactaldehyde + NAD+ in the cytosol. D-Lactaldehyde:NAD+ 1-oxidoreductase (EC 1.1.1.78, 1.1.1.79), encoded by k141_102_315.
- H+ + D-Lactaldehyde + NADH ⇌ (R)-Propane-1,2-diol + NAD+ in the cytosol. Lacaldehyde reductase (R-propane-1,2-diol forming) (EC 1.1.1.77), encoded by k141_102_315 or k141_126_31.
- Reduced glutathione + Methylglyoxal → (R)-S-Lactoylglutathione in the cytosol. Lactoylglutathione lyase (EC 4.4.1.5), encoded by k141_94_164.
- H2O + (R)-S-Lactoylglutathione → Reduced glutathione + H+ + D-Lactate in the cytosol. Hydroxyacylglutathione hydrolase (EC 3.1.2.6), encoded by k141_89_244.

Genes: k141_102_315, k141_102_318, k141_113_57, k141_126_204, k141_127_14, k141_131_84, k141_89_244, k141_126_31, k141_94_164, k141_16_42